Lactobacillus helveticus CIRM-BIA 104 (Tjmoutinho/Lactobacillus): Nicotinate and nicotinamide metabolism
Organism: Lactobacillus helveticus
10 reactions and 9 genes.
The model file names no subsystems; reactions are grouped by the subsystem or pathway that their identifiers have in BiGG, VMH, KEGG or MetaCyc, so a group may be only a fragment of its pathway.

1. Nicotinamide amidohydrolase, EC 3.5.1.19, 3.5.1.4
   H2O + Nicotinamide => NH3 + Niacin  (cytosol)
   Genes: 1226333_._3_._peg_._655

2. Nicotinate D-ribonucleotide:diphosphate phosphoribosyltransferase, EC 2.4.2.11
   PPi + Nicotinate ribonucleotide <=> PRPP + Niacin  (cytosol)
   Genes: 1226333_._3_._peg_._654 or 1226333_._3_._peg_._659

3. Nicotinate-nucleotide:pyrophosphate phosphoribosyltransferase (carboxylating), EC 2.4.2.19
   H+ + PRPP + Quinolinate => CO2 + PPi + Nicotinate ribonucleotide  (cytosol)
   Genes: 1226333_._3_._peg_._1503

4. Nicotinate D-ribonucleotide phosphohydrolase, EC 3.1.3.5
   H2O + Nicotinate ribonucleotide => Phosphate + Nicotinate D-ribonucleoside  (cytosol)
   Genes: 1226333_._3_._peg_._2038

5. ATP:nicotinamide-nucleotide adenylyltransferase, EC 2.7.7.1, 2.7.7.18
   ATP + Nicotinate ribonucleotide <=> PPi + Deamido-NAD  (cytosol)
   Genes: 1226333_._3_._peg_._140 or 1226333_._3_._peg_._140

6. deamido-NAD+:ammonia ligase (AMP-forming), EC 6.3.1.5, 6.3.5.1
   ATP + NH3 + Deamido-NAD => NAD + PPi + AMP + 2 H+  (cytosol)
   Genes: 1226333_._3_._peg_._658

7. ATP:NAD+ 2'-phosphotransferase, EC 2.7.1.23
   ATP + NAD <=> NADP + ADP + H+  (cytosol)
   Genes: 1226333_._3_._peg_._2114

8. Nicotinamide ribonucleotide phosphohydrolase, EC 3.1.3.5
   H2O + Nicotinamide ribonucleotide => Phosphate + N-Ribosylnicotinamide  (cytosol)
   Genes: 1226333_._3_._peg_._2038

9. ATP:N-ribosylnicotinamide 5'-phosphotransferase, EC 2.7.1.22
   ATP + N-Ribosylnicotinamide <=> ADP + H+ + Nicotinamide ribonucleotide  (cytosol)
   Genes: 1226333_._3_._peg_._2231

10. ATP:nicotinamide-nucleotide adenylyltransferase, EC 2.7.7.1, 2.7.7.18
   ATP + Nicotinamide ribonucleotide <=> NAD + PPi  (cytosol)
   Genes: 1226333_._3_._peg_._140

Genes: 1226333_._3_._peg_._2038, 1226333_._3_._peg_._1503, 1226333_._3_._peg_._655, 1226333_._3_._peg_._140, 1226333_._3_._peg_._654, 1226333_._3_._peg_._659, 1226333_._3_._peg_._2231, 1226333_._3_._peg_._2114, 1226333_._3_._peg_._658